One subsystem of Model Exported from COBRA Toolbox (emilpaulitz/PCM), a genome-scale metabolic model of Arabidopsis thaliana: 4 reactions and 5 genes.

1. D-glucose-6-phosphate:NADP+ 1-oxidoreductase, EC 1.1.1.49
   NADP+ + D-Glucose 6-phosphate → NADPH + 3 H+, proton + Glucono-delta-lactone-6-phosphate  (chloroplast)
   Genes: IHE45_05G170100 or lcl_JAFBII010000002.1_prot_KAH7689936.1_242 or lcl_JAFBII010000005.1_prot_KAH7683233.1_2696

2. 6-Phosphogluconolactonase, EC 3.1.1.31
   H2O, water + Glucono-delta-lactone-6-phosphate → H+, proton + 6-Phospho-D-gluconate  (chloroplast)
   Genes: IHE45_11G014800

3. 6PG dehydrogenase, EC 1.1.1.44
   NAD+ + 6-Phospho-D-gluconate ⇌ NADH + CO2, carbon dioxide + Ribulose 5-phosphate  (chloroplast)
   Genes: lcl_JAFBII010000012.1_prot_KAH7666877.1_379

4. 6PG dehydrogenase, EC 1.1.1.44
   NADP+ + 6-Phospho-D-gluconate ⇌ NADPH + CO2, carbon dioxide + Ribulose 5-phosphate  (chloroplast)
   Genes: lcl_JAFBII010000012.1_prot_KAH7666877.1_379

Genes: IHE45_05G170100, lcl_JAFBII010000002.1_prot_KAH7689936.1_242, lcl_JAFBII010000005.1_prot_KAH7683233.1_2696, lcl_JAFBII010000012.1_prot_KAH7666877.1_379, IHE45_11G014800

Subsystem: MetaCyc:pentose phosphate pathway (oxidative branch) I